D-Glutamine and D-glutamate metabolism in Collinsella stercoris
Subsystem of 147206.0 (lanl/friendlyNets), a genome-scale metabolic model of Collinsella stercoris. It holds 3 reactions and 3 genes.
The model file names no subsystems; reactions are grouped by the subsystem or pathway that their identifiers have in BiGG, VMH, KEGG or MetaCyc, so a group may be only a fragment of its pathway.

1. UDP-N-acetylmuramate:L-alanine ligase (ADP-forming) (rxn02286_c0), EC 6.3.2.8
   UDP-MurNAc + ATP + L-Alanine => UDP-N-acetylmuramoyl-L-alanine + ADP + Phosphate + H+  (cytosol)
   Genes: murC

2. UDP-N-acetylmuramoyl-L-alanine:D-glutamate ligase(ADP-forming) (rxn02008_c0), EC 6.3.2.9
   D-Glutamate + ATP + UDP-N-acetylmuramoyl-L-alanine => ADP + Phosphate + H+ + UDP-N-acetylmuramoyl-L-alanyl-D-glutamate  (cytosol)
   Genes: murD

3. glutamate racemase (rxn00193_c0), EC 5.1.1.3
   L-Glutamate <=> D-Glutamate  (cytosol)
   Genes: murI

Genes: murC, murD, murI